(R)- and (S)-3-hydroxybutanoate biosynthesis (engineered) in an organism or community that the file does not name
Subsystem of gapseq_com (YunliEricHsieh/IMIC), a genome-scale metabolic model of an organism or community that the file does not name. It holds 4 reactions and 8 genes.
The model file names no subsystems; reactions are grouped by the subsystem or pathway that their identifiers have in BiGG, VMH, KEGG or MetaCyc, so a group may be only a fragment of its pathway.

1. Acetyl-CoA:acetyl-CoA C-acetyltransferase
   2 Acetyl-CoA-c0 => Acetoacetyl-CoA-c0 + CoA-c0  (c 8)
   Genes: HLX50_09790

2. Acetyl-CoA:acetyl-CoA C-acetyltransferase
   Acetoacetyl-CoA-c0 + CoA-c0 => 2 Acetyl-CoA-c0  (c 8)
   Genes: HLX50_12885

3. butanoyl-CoA:acetyl-CoA C-butanoyltransferase
   Acetyl-CoA-c0 + Butyryl-CoA-c0 => 3-Oxohexanoyl-CoA-c0 + CoA-c0  (c 8)
   Genes: HLX50_02140 or HLX50_04245 or HLX50_07185 or HLX50_08315 or HLX50_16200

4. butanoyl-CoA:acetyl-CoA C-butanoyltransferase
   3-Oxohexanoyl-CoA-c0 + CoA-c0 => Acetyl-CoA-c0 + Butyryl-CoA-c0  (c 8)
   Genes: HLX50_04830

Genes: HLX50_09790, HLX50_02140, HLX50_04245, HLX50_07185, HLX50_08315, HLX50_16200, HLX50_12885, HLX50_04830